Citric acid cycle in Acinetobacter haemolyticus NIPH 261
Subsystem of AGORA 1.03 Acinetobacter haemolyticus NIPH 261, a genome-scale metabolic model of Acinetobacter haemolyticus NIPH 261. It holds 21 reactions and 25 genes.

1. Aconitase, EC 4.2.1.3
   Citrate <=> Isocitrate  (cytosol)
   Genes: 1217986.3.peg.2314 or 1217986.3.peg.3086

2. aconitase (half-reaction B, Isocitrate hydro-lyase), EC 4.2.1.3
   cis-Aconitate + Water <=> Isocitrate  (cytosol)
   Genes: g.31235.CDS.2101 or (g.31235.CDS.3320 and g.31235.CDS.2101)

3. Isocitrate Dehydrogenase (NADP)
   Isocitrate + Nicotinamide adenine dinucleotide phosphate => 2-Oxoglutarate + carbon dioxide + Nicotinamide adenine dinucleotide phosphate - reduced  (cytosol)
   Genes: 1217986.3.peg.2589 or 1217986.3.peg.2592

4. 2-oxoglutarate dehydrogenase
   2-Oxoglutarate + proton + Thiamine diphosphate => 3-Carboxy-1-hydroxypropyl-ThPP + carbon dioxide  (cytosol)
   Genes: g.31235.CDS.1582

5. 3-Carboxy-1-hydroxypropyl-ThPP:lipoamide
   3-Carboxy-1-hydroxypropyl-ThPP + lipoamide <=> S-Succinyldihydrolipoamide + Thiamine diphosphate  (cytosol)
   Genes: g.31235.CDS.1582

6. Isocitrate lyase, EC 4.1.3.1
   Isocitrate => glyoxylate + Succinate  (cytosol)
   Genes: 1217986.3.peg.1351

7. succinate dehydrogenase, EC 1.3.5.1
   Flavin adenine dinucleotide oxidized + Succinate <=> Flavin adenine dinucleotide reduced + Fumarate  (cytosol)
   Genes: g.31235.CDS.1141 or g.31235.CDS.1923 or (g.31235.CDS.1951 and unknown gene and g.31235.CDS.1793)

8. fumarate reductase
   Fumarate + Menaquinol 8 => Menaquinone 8 + Succinate  (cytosol)
   Genes: 1217986.3.peg.1100 and 1217986.3.peg.1101 and 1217986.3.peg.1102 and 1217986.3.peg.1103

9. succinate dehydrogenase (irreversible) (menaquinone8)
   Menaquinone 8 + Succinate => Fumarate + Menaquinol 8  (cytosol)
   Genes: 1217986.3.peg.1100 and 1217986.3.peg.1101 and 1217986.3.peg.1102 and 1217986.3.peg.1103

10. fumarate reductase, EC 1.3.99.1
   2-Demethylmenaquinol 8 + Fumarate => 2-Demethylmenaquinone 8 + Succinate  (cytosol)
   Genes: 1217986.3.peg.1100 and 1217986.3.peg.1101 and 1217986.3.peg.1102 and 1217986.3.peg.1103

11. succinate dehydrogenase (irreversible)
   Ubiquinone-8 + Succinate => Fumarate + Ubiquinol-8  (cytosol)
   Genes: 1217986.3.peg.1100 and 1217986.3.peg.1101 and 1217986.3.peg.1102 and 1217986.3.peg.1103

12. fumarate reductase
   Fumarate + Ubiquinol-8 => Ubiquinone-8 + Succinate  (cytosol)

13. succinyl-CoA synthetase (ADP-forming), EC 6.2.1.5
   ATP + Coenzyme A + Succinate <=> ADP + hydrogenphosphate + Succinyl-CoA  (cytosol)
   Genes: 1217986.3.peg.1107 or 1217986.3.peg.1108

14. succinyl-CoA:enzyme N6-(dihydrolipoyl)lysine S-succinyltransferase, irreversible
   dihydrolipoamide + Succinyl-CoA => S-Succinyldihydrolipoamide + Coenzyme A  (cytosol)
   Genes: g.31235.CDS.1668

15. Fumarase, EC 4.2.1.2
   Fumarate + Water <=> (S)-malate(2-)  (cytosol)
   Genes: 1217986.3.peg.2062 or 1217986.3.peg.311

16. Malate Dehydrogenase, EC 1.1.1.299, 1.1.1.37
   (S)-malate(2-) + Nicotinamide adenine dinucleotide <=> proton + Nicotinamide adenine dinucleotide - reduced + Oxaloacetate  (cytosol)
   Genes: 1217986.3.peg.281

17. ITP oxaloacetate carboxy lyase adding ITP phosphoenolpyruvate forming, irreversible
   ITP(3-) + Oxaloacetate => carbon dioxide + IDP(3-) + Phosphoenolpyruvate  (cytosol)
   Genes: g.31235.CDS.3107

18. Oxaloacetate synthase, reversible
   Citrate + Coenzyme A + proton <=> Acetyl-CoA + Water + Oxaloacetate  (cytosol)
   Genes: 1217986.3.peg.1099

19. malic enzyme (NAD), EC 1.1.1.38, 1.1.1.39
   (S)-malate(2-) + Nicotinamide adenine dinucleotide => carbon dioxide + Nicotinamide adenine dinucleotide - reduced + pyruvate  (cytosol)
   Genes: g.31235.CDS.2332

20. aconitase (half-reaction A, Citrate hydro-lyase), EC 4.2.1.3
   Citrate <=> cis-Aconitate + Water  (cytosol)
   Genes: g.31235.CDS.2101 or (g.31235.CDS.3320 and g.31235.CDS.2101)

21. succinate dehyrdogenase
   Flavin adenine dinucleotide reduced + Ubiquinone-8 <=> Flavin adenine dinucleotide oxidized + Ubiquinol-8  (cytosol)
   Genes: (g.31235.CDS.1793 and g.31235.CDS.1951) or g.31235.CDS.1141 or g.31235.CDS.1923

Genes: g.31235.CDS.1582, 1217986.3.peg.2314, 1217986.3.peg.3086, g.31235.CDS.2101, g.31235.CDS.3320, 1217986.3.peg.1100, 1217986.3.peg.1101, 1217986.3.peg.1102, 1217986.3.peg.1103, 1217986.3.peg.2062, 1217986.3.peg.311, 1217986.3.peg.2589, 1217986.3.peg.2592, 1217986.3.peg.1351, 1217986.3.peg.281, g.31235.CDS.2332, g.31235.CDS.3107, 1217986.3.peg.1099, g.31235.CDS.1141, g.31235.CDS.1923, g.31235.CDS.1951, g.31235.CDS.1793, 1217986.3.peg.1107, 1217986.3.peg.1108, g.31235.CDS.1668